Glycine, serine and threonine metabolism in Lactobacillus acidophilus
Subsystem of Lactobacillus acidophilus strain FSI4 (Tjmoutinho/Lactobacillus), a genome-scale metabolic model of Lactobacillus acidophilus. It holds 16 reactions and 18 genes.
The model file names no subsystems; reactions are grouped by the subsystem or pathway that their identifiers have in BiGG, VMH, KEGG or MetaCyc, so a group may be only a fragment of its pathway.

- ATP + L-Aspartate <=> ADP + 4-Phospho-L-aspartate in the cytosol. ATP:L-aspartate 4-phosphotransferase (EC 2.7.2.4), encoded by 1579_._28_._peg_._1185 or 1579_._28_._peg_._831.
- NADPH + H+ + 4-Phospho-L-aspartate => NADP + Phosphate + L-Aspartate4-semialdehyde in the cytosol. L-Aspartate-4-semialdehyde:NADP+ oxidoreductase (phosphorylating) (EC 1.2.1.11), encoded by 1579_._28_._peg_._838 or 1579_._28_._peg_._838.
- NAD + L-Homoserine <=> NADH + H+ + L-Aspartate4-semialdehyde in the cytosol. L-Homoserine:NAD+ oxidoreductase (EC 1.1.1.3), encoded by 1579_._28_._peg_._1183 or 1579_._28_._peg_._1183.
- NADP + L-Homoserine <=> NADPH + H+ + L-Aspartate4-semialdehyde in the cytosol. L-Homoserine:NADP+ oxidoreductase (EC 1.1.1.3), encoded by 1579_._28_._peg_._1183 or 1579_._28_._peg_._1183.
- ATP + Glycerate <=> ADP + H+ + 3-Phosphoglycerate in the cytosol. ATP:(R)-glycerate 3-phosphotransferase (EC 2.7.1.31), encoded by 1579_._28_._peg_._703 or 1579_._28_._peg_._982.
- NADP + Glycerate <=> NADPH + H+ + Hydroxypyruvate in the cytosol. D-Glycerate:NADP+ 2-oxidoreductase (EC 1.1.1.79, 1.1.1.81), encoded by 1579_._28_._peg_._920 or 1579_._28_._peg_._920.
- NAD + Glycerate <=> NADH + H+ + Hydroxypyruvate in the cytosol. D-Glycerate:NAD+ 2-oxidoreductase (EC 1.1.1.26, 1.1.1.29, 1.1.1.81), encoded by 1579_._28_._peg_._920 or 1579_._28_._peg_._920 or 1579_._28_._peg_._920.
- ATP + L-Homoserine <=> ADP + H+ + O-Phospho-L-homoserine in the cytosol. ATP:L-homoserine O-phosphotransferase (EC 2.7.1.39), encoded by 1579_._28_._peg_._1182.
- H2O + O-Phospho-L-homoserine => Phosphate + L-Threonine in the cytosol. O-phospho-L-homoserine phosphate-lyase (adding water;L-threonine-forming) (EC 4.2.3.1, 4.2.99.2), encoded by 1579_._28_._peg_._1184.
- NADP + Choline <=> NADPH + H+ + Betaine aldehyde in the cytosol. rxn12191 (EC 1.1.1.-, 1.1.1.1), encoded by 1579_._28_._peg_._1089 or 1579_._28_._peg_._451.
- NAD + Choline <=> NADH + H+ + Betaine aldehyde in the cytosol. choline dehydrogenase (EC 1.1.1.1), encoded by 1579_._28_._peg_._1089 or 1579_._28_._peg_._451.
- H2O + Cystathionine => NH3 + L-Cysteine + 2-Oxobutyrate in the cytosol. L-cystathionine cysteine-lyase (deaminating; 2-oxobutanoate-forming) (EC 4.4.1.1), encoded by 1579_._28_._peg_._1063 or 1579_._28_._peg_._1064.
- L-Serine + H+ + H2S <=> H2O + L-Cysteine in the cytosol. L-serine hydro-lyase (adding hydrogen sulfide, L-cysteine-forming) (EC 4.2.1.22), encoded by 1579_._28_._peg_._1062.
- L-Serine => NH3 + Pyruvate in the cytosol. L-serine ammonia-lyase (EC 4.2.1.13, 4.3.1.17, 4.3.1.19), encoded by 1579_._28_._peg_._1357 and 1579_._28_._peg_._1358.
- H2O + Glycine + 5-10-Methylenetetrahydrofolate <=> L-Serine + Tetrahydrofolate in the cytosol. 5,10-Methylenetetrahydrofolate:glycine hydroxymethyltransferase (EC 2.1.2.1), encoded by 1579_._28_._peg_._254.
- Tetrahydrofolate + S-Aminomethyldihydrolipoylprotein => NH3 + 5-10-Methylenetetrahydrofolate + Dihydrolipolprotein in the cytosol. S-aminomethyldihydrolipoylprotein:(6S)-tetrahydrofolate aminomethyltransferase (ammonia-forming) (EC 2.1.2.10), encoded by 1579_._28_._peg_._1508.